AGORA2 Streptococcus agalactiae FSL S3 001: Inositol phosphate metabolism
Organism: Streptococcus agalactiae FSL S3 001
6 reactions and 5 genes.

- ATP + myo-inositol 1,3,4,6-tetrakisphosphate(8-) → ADP + H+ + myo-inositol 1,3,4,5,6-pentakisphosphate(10-) in the cytosol. ATP:1D-Myo-Inositol-1, 3, 4, 6-Tetrakisphosphate 5-Phosphotransferase (EC 2.7.1.140), encoded by SAG0047_RS114255 or WP_000604244.1. Rhea 12720; KEGG R03478.
- H2O + myo-inositol hexakisphosphate(12-) ⇌ myo-inositol 1,3,4,5,6-pentakisphosphate(10-) + phosphate in the cytosol. myo-Inositol-hexakisphosphate 6-phosphohydrolase, encoded by SAG0047_RS112450.
- H2O + 1D-myo-inositol 1-phosphate(2-) → myo-inositol + phosphate in the cytosol. Myo-Inositol 1-Phosphatase (EC 3.1.3.25), encoded by SAG0047_RS111725. Rhea 27673; KEGG R01185; MetaNetX MNXR101570.
- H2O + 1D-myo-inositol 3-phosphate(2-) → myo-inositol + phosphate in the cytosol. Myo-Inositol 3-Phosphatase (EC 3.1.3.25), encoded by SAG0047_RS111725. Rhea 30742; KEGG R01187; MetaNetX MNXR101574.
- H2O + 1D-myo-inositol 4-phosphate(2-) → myo-inositol + phosphate in the cytosol. Myo-Inositol 4-Phosphatase (EC 3.1.3.25), encoded by SAG0047_RS111725. Rhea 30738; KEGG R01186; MetaNetX MNXR101579.
- ATP + 1-phosphatidyl-1D-myo-inositol 4-phosphate(3-) ⇌ ADP + H+ + phosphatidylinositol 4,5-bisphosphate in the cytosol. ATP:1-phosphatidyl-1D-myo-inositol-4-phosphate 5-phosphotransferase, encoded by QOR44_RS03075 [WP_001127193.1].

Genes: SAG0047_RS114255, WP_000604244.1, SAG0047_RS111725, SAG0047_RS112450, QOR44_RS03075